Drug metabolism - other enzymes in Klebsiella aerogenes
Subsystem of 548.605 (emmamglass/ProbioticsAndWomensHealth), a genome-scale metabolic model of Klebsiella aerogenes. It holds 14 reactions and 14 genes.
The model file names no subsystems; reactions are grouped by the subsystem or pathway that their identifiers have in BiGG, VMH, KEGG or MetaCyc, so a group may be only a fragment of its pathway.
Gene identifiers with a prefix, such as eae:EAE_17685, appear to be sequence matches in KEGG and can belong to other species.

reaction | equation | compartment | EC | gene rule | PMID
5,6-dihydro-5-fluorouracil amidohydrolase | 5-Fluorodihydrouracil + H2O <-> 2-Fluoro-3-ureidopropionic acid + H+ | cytosol | 3.5.2.2 | eae:EAE_17685 | -
5'-deoxy-5-fluorocytidine aminohydrolase | 5'-Deoxy-5-fluorocytidine + H2O + H+ <-> Doxifluridine + NH3 | cytosol | 3.5.4.5 | dau:Daud_2046 or eae:EAE_23915 | -
acetyl-CoA:acetylhydrazine N-acetyltransferase | Acetylhydrazine + Acetyl-CoA -> Diacetylhydrazine + CoA | cytosol | 2.3.1.5 | mfj:MFLOJ_40720 | -
acetyl-CoA: isoniazid N-acetyltransferase | Isoniazid + Acetyl-CoA -> N-Acetylisoniazid + CoA | cytosol | 2.3.1.5 | mfj:MFLOJ_40720 | -
6-Methylthiopurine 5'-Monophosphate Ribonucleotide:Diphosphate Phospho-D-Ribosyltransferase | 6-Methylmercaptopurine + PRPP <-> 6-Methylthioinosine-5'-monophosphate + PPi + H+ | cytosol | 2.4.2.8 | ree:electrica_04204 or paeu:BN889_05176 | -
6-Thioinosine 5'-Monophosphate:Diphosphate Phospho-D-Ribosyltransferase | Mercaptopurine + PRPP <-> 6-Thioinosine 5'-monophosphate + PPi + H+ | cytosol | 2.4.2.8 | ree:electrica_04204 or paeu:BN889_05176 | -
6-thioinosine 5'-monophosphate:NAD+ oxidoreductase | 6-Thioinosine 5'-monophosphate + H2O + NAD <-> 6-Thioxanthine 5'-monophosphate + NADH + H+ | cytosol | 1.1.1.205 | cbla:CBLAS_0458 or eae:EAE_00665 | -
6-Thioxanthine 5'-Monophosphate:L-Glutamine Amido-Ligase (Amp-Forming) | 6-Thioxanthine 5'-monophosphate + H2O + ATP + L-Glutamine <-> 6-Thioguanosine monophosphate + PPi + AMP + L-Glutamate + 3 H+ | cytosol | 6.3.5.2 | ear:CCG28835 or eae:EAE_00660 | -
6-Thioguanosine Monophosphate:Diphosphate Phospho-D-Ribosyltransferase | Thioguanine + PRPP <-> PPi + H+ + 6-Thioguanosine monophosphate | cytosol | 2.4.2.8 | ree:electrica_04204 or paeu:BN889_05176 | -
5'-deoxy-5-fluorouridine:phosphate deoxy-alpha-D-ribosyltransferase | 5-FU + 5-Deoxyribose-1-phosphate -> Phosphate + Doxifluridine | cytosol | 2.4.2.4 | eae:EAE_10585 | -
5-fluorodeoxyuridine:phosphate deoxy-alpha-D-ribosyltransferase | deoxyribose-1-phosphate + 5-FU -> Floxuridine + Phosphate | cytosol | 2.4.2.4 | eae:EAE_10585 | -
ATP:5-fluorodeoxyuridine 5'-phosphotransferase | Floxuridine + ATP <-> 5-Fluorodeoxyuridine monophosphate + ADP + H+ | cytosol | 2.7.1.21 | eae:EAE_16890 | -
5-fluorouridine:phosphate alpha-D-ribosyltransferase | Ribose 1-phosphate + 5-FU -> 5-Fluorouridine + Phosphate | cytosol | 2.4.2.3 | kpy:KPNIH31_00935 | -
ATP:5-fluorouridine 5'-phosphotransferase | 5-Fluorouridine + ATP <-> 5-Fluorouridine monophosphate + ADP + H+ | cytosol | 2.7.1.48 | eae:EAE_23570 | -

Genes: ear:CCG28835, eae:EAE_00660, eae:EAE_16890, eae:EAE_17685, cbla:CBLAS_0458, eae:EAE_00665, dau:Daud_2046, eae:EAE_23915, mfj:MFLOJ_40720, eae:EAE_23570, ree:electrica_04204, paeu:BN889_05176, eae:EAE_10585, kpy:KPNIH31_00935